Flavonoid, isoflavonoid, and polyphenol metabolism in Lactobacillus paracasei Lc 10
Subsystem of AGORA2 Lactobacillus paracasei Lc 10, a genome-scale metabolic model of Lactobacillus paracasei Lc 10, version 2.01. It holds 17 reactions and 18 genes.
Reactions are grouped by the subsystem they have in other AGORA2 strains.

1. S-Adenosyl-L-methionine:zymosterol C-methyltransferase (AMZMT)
   S-Adenosyl-L-methionine + zymosterol <-> S-Adenosyl-L-homocysteine + Fecosterol + H+  (cytoplasm)
   Genes: LCALC10_RS06950 or WP_003605118.1

2. S-Adenosyl-L-methionine: Cycloartenol Methyltransferase (CARTNLMT)
   S-Adenosyl-L-methionine + Cycloartenol <-> 24-Methylenecycloartanol + S-Adenosyl-L-homocysteine + H+  (cytoplasm)
   Genes: LCALC10_RS06950 or WP_003605118.1

3. S-Adenosyl-L-methionine:5,7,4-trihydroxyflavone 4-O-methyltransferase (SMTHFMT)
   S-Adenosyl-L-methionine + Apigenin <-> Acacetin + S-Adenosyl-L-homocysteine + H+  (cytoplasm)
   Genes: LCALC10_RS03825 or WP_003580332.1

4. hydroxycinnamoyl-CoA:anthocyanidin 3,5-diglucoside 5-O-glucoside-6-O-hydroxycinnamoyltransferase (HCCOAHCLT)
   Caffeoyl-CoA + Pelargonidin 3,5-di-beta-D-glucoside <-> CoA + H+ + Pelargonidin 3-glucoside 5-caffeoylglucoside  (cytoplasm)
   Genes: LCALC10_RS01710

5. hydroxycinnamoyl-CoA:anthocyanidin 3,5-diglucoside 5-O-glucoside-6-O-hydroxycinnamoyltransferase (HCCOAHCMLT)
   Caffeoyl-CoA + Delphinidin 3,5-diglucoside <-> CoA + Delphinidin 3-glucoside 5-caffoyl-glucoside + H+  (cytoplasm)
   Genes: LCALC10_RS01710

6. hydroxycinnamoyl-CoA:anthocyanidin 3,5-diglucoside 5-O-glucoside-6-O-hydroxycinnamoyltransferase (HCCOAHCT)
   4-coumaroyl-CoA(4-) + Pelargonidin 3,5-di-beta-D-glucoside <-> Pelargonidin 3-O-beta-D-glucoside 5-O-(6-coumaroyl-beta-D-glucoside) + CoA  (cytoplasm)
   Genes: LCALC10_RS01710

7. hydroxycinnamoyl-CoA:anthocyanidin 3,5-diglucoside 5-O-glucoside-6-O-hydroxycinnamoyltransferase (HCLCOAHCT)
   4-coumaroyl-CoA(4-) + Delphinidin 3,5-diglucoside <-> Delphinidin 3-O-beta-D-glucoside 5-O-(6-coumaroyl-beta-D-glucoside) + CoA  (cytoplasm)
   Genes: LCALC10_RS01710

8. hydroxycinnamoyl-CoA:anthocyanidin 3,5-diglucoside 5-O-glucoside-6-O-hydroxycinnamoyltransferase (HCMLCOAHCLT)
   Caffeoyl-CoA + Cyanin <-> Cyanidin 3-glucoside 5-caffeoylglucoside + CoA + H+  (cytoplasm)
   Genes: LCALC10_RS01710

9. hydroxycinnamoyl-CoA:anthocyanidin 3,5-diglucoside 5-O-glucoside-6-O-hydroxycinnamoyltransferase (HCMLCOAHCT)
   4-coumaroyl-CoA(4-) + Cyanin <-> Cyanidin 3-O-beta-D-glucoside 5-O-(6-coumaroyl-beta-D-glucoside) + CoA  (cytoplasm)
   Genes: LCALC10_RS01710

10. (R)-mandelate:NAD+ 2-oxidoreductase (MNDLTOR)
   NAD+ + (R)-Mandelate <-> Benzoylformate + H+ + NADH  (cytoplasm)
   Genes: WP_003604085.1 or LCALC10_RS12975

11. (R)-(+)-Citronellal:NAD+ Oxidoreductase (RCTRNLOR)
   H2O + NAD+ + (R)-(+)-Citronellal <-> Citronellate + 2 H+ + NADH  (cytoplasm)
   Genes: LCALC10_RS12975 or WP_003604085.1

12. (S)-(-)-Citronellal:NAD+ Oxidoreductase (SCTRNLOR)
   H2O + NAD+ + (S)-3,7-Dimethyloct-6-enal <-> Citronellate + 2 H+ + NADH  (cytoplasm)
   Genes: LCALC10_RS12975 or WP_003604085.1

13. thiomorpholine-3-carboxylate:NADP+ 5,6-oxidoreductase (TMCOR)
   NADP+ + Thiomorpholine 3-carboxylate <-> 3,4-Dehydrothiomorpholine-3-carboxylate + H+ + NADPH  (cytoplasm)
   Genes: WP_003594240.1

14. thiomorpholine-3-carboxylate:NAD+ 5,6-oxidoreductase (TMRPNCOR)
   NAD+ + Thiomorpholine 3-carboxylate <-> 3,4-Dehydrothiomorpholine-3-carboxylate + H+ + NADH  (cytoplasm)
   Genes: WP_003594240.1

15. UDPglucose:gibberellin 2-O-beta-D-glucosyltransferase (UDPGBGT)
   Gibberellin 3 + UDPglucose <-> Gibberellin 2-O-beta-D-glucoside + H+ + UDP  (cytoplasm)
   Genes: WP_003605589.1

16. violaxanthin-neoxanthin isomerase (epoxide-opening) (VXNTHNNI)
   Violaxanthin <-> Neoxanthin  (cytoplasm)
   Genes: WP_003566320.1 or LCALC10_RS03705 or WP_003588345.1 or LCALC10_RS02755 or WP_003567833.1 or WP_003564921.1 or WP_003604950.1 or WP_003565202.1 or WP_003605932.1

17. violaxanthin-neoxanthin isomerase (epoxide-opening) (VXTHNNXI)
   9-cis-Neoxanthin <-> 9-cis-Violaxanthin  (cytoplasm)
   Genes: WP_003588345.1 or LCALC10_RS03705 or WP_003566320.1 or WP_003605932.1 or WP_003565202.1 or WP_003564921.1 or WP_003604950.1 or LCALC10_RS02755 or WP_003567833.1

Genes: LCALC10_RS06950, WP_003605118.1, LCALC10_RS01710, WP_003604085.1, LCALC10_RS12975, LCALC10_RS03825, WP_003580332.1, WP_003594240.1, WP_003605589.1, WP_003566320.1, LCALC10_RS03705, WP_003588345.1, LCALC10_RS02755, WP_003567833.1, WP_003564921.1, WP_003604950.1, WP_003565202.1, WP_003605932.1